One subsystem of Azoarcus sp. EbN1 SEED model (ModelSEED/ProjectNotebooks), a genome-scale metabolic model of Aromatoleum aromaticum EbN1: 8 reactions and 9 genes.

1. N2-Acetyl-L-ornithine:2-oxoglutarate aminotransferase, EC 2.6.1.11
   2-Oxoglutarate + N-Acetylornithine <=> L-Glutamate + 2-Acetamido-5-oxopentanoate  (cytosol)
   Genes: (peg.2353) or (peg.2894)

2. N2-Acetyl-L-ornithine:L-glutamate N-acetyltransferase, EC 2.3.1.35
   L-Glutamate + N-Acetylornithine <=> Ornithine + N-Acetyl-L-glutamate  (cytosol)
   Genes: peg.2384

3. Carbamoyl-phosphate:L-ornithine carbamoyltransferase, EC 2.1.3.3
   Ornithine + Carbamoylphosphate => Phosphate + 2 H+ + Citrulline  (cytosol)
   Genes: peg.2913

4. L-Citrulline:L-aspartate ligase (AMP-forming), EC 6.3.4.5
   ATP + L-Aspartate + Citrulline <=> PPi + AMP + L-Argininosuccinate  (cytosol)
   Genes: peg.2895

5. N-(L-Argininosuccinate) arginie-lyase, EC 4.3.2.1
   L-Argininosuccinate <=> L-Arginine + Fumarate  (cytosol)
   Genes: peg.1735

6. ATP:N-acetyl-L-glutamate 5-phosphotransferase, EC 2.7.2.8
   ATP + H+ + N-Acetyl-L-glutamate <=> ADP + n-acetylglutamyl-phosphate  (cytosol)
   Genes: peg.2751

7. N-Acetyl-L-glutamate-5-semialdehyde:NADP+ 5-oxidoreductase, EC 1.2.1.38
   NADPH + n-acetylglutamyl-phosphate => NADP + Phosphate + 2-Acetamido-5-oxopentanoate  (cytosol)
   Genes: peg.1433

8. Acetyl-CoA:L-glutamate N-acetyltransferase, EC 2.3.1.1
   Acetyl-CoA + L-Glutamate => CoA + H+ + N-Acetyl-L-glutamate  (cytosol)
   Genes: (peg.1595) or (peg.2384)

Subsystem: Arginine Biosynthesis